Valine, leucine, and isoleucine metabolism in an organism or community that the file does not name
Subsystem of ModelinRefCondition_pram_c (bgoli/cbmpy-dev), a genome-scale metabolic model of an organism or community that the file does not name. It holds 14 reactions.
The model file names no subsystems; reactions are grouped by the subsystem or pathway that their identifiers have in BiGG, VMH, KEGG or MetaCyc, so a group may be only a fragment of its pathway.

- NAD+ + 3-Carboxy-2-hydroxy-4-methylpentanoate => H+ + NADH + 3-Carboxy-4-methyl-2-oxopentanoate in the cytosol. 3-isopropylmalate dehydrogenase reversible (EC 1.1.1.85), no gene assigned.
- H+ + 3-Carboxy-4-methyl-2-oxopentanoate => CO2 + 4-Methyl-2-oxopentanoate in the cytosol. 2-Oxo-4-methyl-3-carboxypentanoate decarboxylation (EC 1.1.1.85), no gene assigned.
- L-Glutamate + 4-Methyl-2-oxopentanoate => 2-Oxoglutarate + L-Leucine in the cytosol. leucine transaminase (irreversible) (EC 2.6.1.42, 2.6.1.6, 2.6.1.67), no gene assigned.
- 2-Oxoglutarate + L-Valine <=> L-Glutamate + 3-Methyl-2-oxobutanoate in the cytosol. valine transaminase (EC 2.6.1.42, 2.6.1.6), no gene assigned.
- H2O + Acetyl-CoA + 3-Methyl-2-oxobutanoate => H+ + CoA + 3-Carboxy-3-hydroxy-4-methylpentanoate in the cytosol. 2-isopropylmalate synthase (EC 2.3.3.13), no gene assigned.
- H2O + 2-Isopropylmaleate <=> 3-Carboxy-3-hydroxy-4-methylpentanoate in the cytosol. 2-isopropylmalate hydratase (EC 4.2.1.33), no gene assigned.
- 2-Oxoglutarate + L-Leucine <=> L-Glutamate + 4-Methyl-2-oxopentanoate in the cytosol. leucine transaminase (EC 2.6.1.42, 2.6.1.6, 2.6.1.67), no gene assigned.
- 2-Oxoglutarate + L-Isoleucine <=> L-Glutamate + (S)-3-Methyl-2-oxopentanoate in the cytosol. isoleucine transaminase (EC 2.6.1.42), no gene assigned.
- (R)-2,3-Dihydroxy-3-methylpentanoate => H2O + (S)-3-Methyl-2-oxopentanoate in the cytosol. Dihydroxy-acid dehydratase (2,3-dihydroxy-3-methylpentanoate) (EC 4.2.1.9), no gene assigned.
- H+ + 2 Pyruvate => CO2 + (S)-2-Acetolactate in the cytosol. acetolactate synthase (EC 2.2.1.6), no gene assigned.
- L-Threonine => Ammonium + 2-Oxobutanoate in the cytosol. L-threonine deaminase (EC 4.3.1.19), no gene assigned.
- H+ + Pyruvate + 2-Oxobutanoate => CO2 + (S)-2-Aceto-2-hydroxybutanoate in the cytosol. 2-aceto-2-hydroxybutanoate synthase (EC 2.2.1.6), no gene assigned.
- 3-Carboxy-2-hydroxy-4-methylpentanoate <=> H2O + 2-Isopropylmaleate in the cytosol. 3-isopropylmalate dehydratase (EC 4.2.1.33), no gene assigned.
- (R)-2,3-Dihydroxy-3-methylbutanoate => H2O + 3-Methyl-2-oxobutanoate in the cytosol. dihydroxy-acid dehydratase (2,3-dihydroxy-3-methylbutanoate) (EC 4.2.1.9), no gene assigned.